Glycine, serine and threonine metabolism in [Clostridium] sp. CAG:452 (metagenomic species pangenome msp_0645)
Subsystem of Gut microbiome atlas model msp_0645, a genome-scale metabolic model of [Clostridium] sp. CAG:452 (metagenomic species pangenome msp_0645). It holds 13 reactions.
The model file names no subsystems; reactions are grouped by the subsystem or pathway that their identifiers have in BiGG, VMH, KEGG or MetaCyc, so a group may be only a fragment of its pathway.

reaction | equation | compartment | EC | gene rule | PMID
rxn00166: D-serine ammonia-lyase | D-Serine -> NH3 + Pyruvate | cytosol | 4.3.1.18 | - | -
rxn00422: L-Serine:pyruvate aminotransferase | Pyruvate + L-Serine <-> L-Alanine + Hydroxypyruvate | cytosol | 2.6.1.51 | - | -
rxn00424: L-Serine:glyoxylate aminotransferase | Glyoxalate + L-Serine <-> Glycine + Hydroxypyruvate | cytosol | 2.6.1.45 | - | -
rxn00275: Glycine:2-oxoglutarate aminotransferase | 2-Oxoglutarate + Glycine <-> L-Glutamate + Glyoxalate | cytosol | 2.6.1.4 | - | -
rxn00692: 5,10-Methylenetetrahydrofolate:glycine hydroxymethyltransferase | H2O + Glycine + 5-10-Methylenetetrahydrofolate <-> L-Serine + Tetrahydrofolate | cytosol | 2.1.2.1 | - | -
rxn00165: L-serine ammonia-lyase | L-Serine -> NH3 + Pyruvate | cytosol | 4.2.1.13, 4.3.1.15, 4.3.1.17, 4.3.1.19 | - | -
rxn01964: L-Serine hydro-lyase (adding indoleglycerol-phosphate) | L-Serine + Indoleglycerol phosphate -> H2O + L-Tryptophan + Glyceraldehyde3-phosphate | cytosol | 4.2.1.20 | - | -
rxn00337: ATP:L-aspartate 4-phosphotransferase | ATP + L-Aspartate + H+ <-> ADP + 4-Phospho-L-aspartate | cytosol | 2.7.2.4 | - | -
rxn01643: L-Aspartate-4-semialdehyde:NADP+ oxidoreductase (phosphorylating) | NADP + Phosphate + L-Aspartate4-semialdehyde <-> NADPH + 4-Phospho-L-aspartate | cytosol | 1.2.1.11 | - | -
rxn00737: L-threonine ammonia-lyase | L-Threonine -> NH3 + 2-Oxobutyrate | cytosol | 4.3.1.19 | - | -
rxn00742: L-Cystathionine Lysteine-lyase (deaminating) | H2O + Cystathionine <-> NH3 + L-Cysteine + 2-Oxobutyrate | cytosol | 4.4.1.1 | - | -
rxn01101: 3-Phospho-D-glycerate:NAD+ 2-oxidoreductase | NADH + H+ + 3-Phosphonooxypyruvate -> NAD + 3-Phosphoglycerate | cytosol | 1.1.1.95 | - | -
rxn06493: dihydrolipoylprotein:NAD+ oxidoreductase | NAD + Dihydrolipolprotein <-> NADH + H+ + Lipoylprotein | cytosol | 1.8.1.4 | - | -